C_symbiosum (DriesClose/Validation-PaRMMoSaHN): (R)- and (S)-3-hydroxybutanoate biosynthesis (engineered)
Organism: an organism or community that the file does not name
30 reactions and 8 genes.

- 2 Acetyl-CoA <-> CoA + Acetoacetyl-CoA in the cytosol. Acetyl-CoA:acetyl-CoA C-acetyltransferase (EC 2.3.1.16, 2.3.1.9), encoded by NOEMGP_10645 or NOEMGP_14215 or NOEMGP_15040. KEGG R00238; MetaNetX MNXR95194.
- NAD + (S)-3-Hydroxybutyryl-CoA <-> H+ + NADH + Acetoacetyl-CoA in the cytosol. (S)-3-Hydroxybutanoyl-CoA:NAD+ oxidoreductase (EC 1.1.1.35), encoded by NOEMGP_10635 or NOEMGP_14205 or NOEMGP_15045. KEGG R01975; MetaNetX MNXR100541.
- H+ + NADPH + Acetoacetyl-CoA -> NADP + (R)-3-Hydroxybutanoyl-CoA in the cytosol. (R)-3-Hydroxybutanoyl-CoA:NADP+ oxidoreductase (EC 1.1.1.36), encoded by NOEMGP_10575 or NOEMGP_14435. KEGG R01977; MetaNetX MNXR107256.
- 2 H+ + NADPH + Acetoacetyl-CoA -> NADP + 3-Hydroxybutanoyl-CoA in the cytosol. (S)-3-Hydroxybutanoyl-CoA:NADP+ oxidoreductase (EC 1.1.1.157), encoded by NOEMGP_10575 or NOEMGP_10635 or NOEMGP_14205 or NOEMGP_14435 or NOEMGP_15045. KEGG R05576; MetaNetX MNXR109694.
- NAD + M_3_Hydroxybutyryl_CoA <-> 2 H+ + NADH + Acetoacetyl-CoA in the cytosol. 3_Hydroxybutyryl_CoA_reductase (EC 1.1.1.36), encoded by NOEMGP_10575 or NOEMGP_14435.
- Acetyl-CoA + Butyryl-CoA <-> CoA + 3-Oxohexanoyl-CoA in the cytosol. butanoyl-CoA:acetyl-CoA C-butanoyltransferase (EC 2.3.1.9, 2.3.1.16), encoded by NOEMGP_10645 or NOEMGP_14215 or NOEMGP_15040. KEGG R01177; MetaNetX MNXR95196.
- NAD + (S)-Hydroxyhexanoyl-CoA <-> H+ + NADH + 3-Oxohexanoyl-CoA in the cytosol. (S)-Hydroxyhexanoyl-CoA:NAD+ oxidoreductase (EC 1.1.1.35), encoded by NOEMGP_10635 or NOEMGP_14205 or NOEMGP_15045. KEGG R04748; MetaNetX MNXR100543.
- H+ + NADPH + 3-Oxohexanoyl-CoA <-> NADP + (R)-Hydroxyhexanoyl-CoA in the cytosol. (3R)-3-Hydroxyacyl-CoA:NADP+ oxidoreductase (EC 1.1.1.36), encoded by NOEMGP_10575 or NOEMGP_14435.
- NAD + (S)-3-Hydroxyhexadecanoyl-CoA <-> H+ + NADH + 3-Oxopalmitoyl-CoA in the cytosol. (S)-3-Hydroxyhexadecanoyl-CoA:NAD+ oxidoreductase (EC 1.1.1.35), encoded by NOEMGP_10635 or NOEMGP_14205 or NOEMGP_15045. KEGG R04737; MetaNetX MNXR100548.
- NAD + (S)-3-Hydroxydodecanoyl-CoA <-> H+ + NADH + 3-Oxododecanoyl-CoA in the cytosol. (S)-3-Hydroxydodecanoyl-CoA:NAD+ oxidoreductase (EC 1.1.1.35), encoded by NOEMGP_10635 or NOEMGP_14205 or NOEMGP_15045. KEGG R04741; MetaNetX MNXR100546.
- H+ + NADPH + 3-Oxododecanoyl-CoA <-> NADP + (R)-3-Hydroxydodecanoyl-CoA in the cytosol. (R)-Hydroxyacyl-CoA:NADP oxidoreductase (EC 1.1.1.36), encoded by NOEMGP_10575 or NOEMGP_14435.
- NAD + (S)-Hydroxydecanoyl-CoA <-> H+ + NADH + 3-Oxodecanoyl-CoA in the cytosol. (S)-Hydroxydecanoyl-CoA:NAD+ oxidoreductase (EC 1.1.1.35), encoded by NOEMGP_10635 or NOEMGP_14205 or NOEMGP_15045. KEGG R04743; MetaNetX MNXR100545.
- H+ + NADPH + 3-Oxodecanoyl-CoA <-> NADP + (R)-Hydroxydecanoyl-CoA in the cytosol. (3R)-3-Hydroxyacyl-CoA:NADP+ oxidoreductase (EC 1.1.1.36), encoded by NOEMGP_10575 or NOEMGP_14435.
- NAD + (S)-Hydroxyoctanoyl-CoA <-> H+ + NADH + 3-Oxooctanoyl-CoA in the cytosol. (S)-Hydroxyoctanoyl-CoA:NAD+ oxidoreductase (EC 1.1.1.35), encoded by NOEMGP_10635 or NOEMGP_14205 or NOEMGP_15045. KEGG R04745; MetaNetX MNXR100544.
- H+ + NADPH + 3-Oxooctanoyl-CoA <-> NADP + (R)-Hydroxyoctanoyl-CoA in the cytosol. (3R)-3-Hydroxyacyl-CoA:NADP+ oxidoreductase (EC 1.1.1.36), encoded by NOEMGP_10575 or NOEMGP_14435.
- NAD + 3alpha,7alpha,24-Trihydroxy-5beta-cholestanoyl-CoA <-> H+ + NADH + 3alpha,7alpha-Dihydroxy-5beta-24-oxocholestanoyl-CoA in the cytosol. 3alpha,7alpha,24-trihydroxy-5beta-cholestanoyl-CoA:NAD+ oxidoreductase (EC 1.1.1.35), encoded by NOEMGP_10635 or NOEMGP_14205 or NOEMGP_15045. KEGG R04810; MetaNetX MNXR109134.
- NAD + 3alpha,7alpha,12alpha,24-Tetrahydroxy-5beta-cholestanoyl-CoA <-> H+ + NADH + 3alpha,7alpha,12alpha-Trihydroxy-5beta-24-oxocholestanoyl-CoA in the cytosol. 3alpha,7alpha,12alpha,24-tetrahydroxy-5beta-cholestanoyl-CoA:NAD+ oxidoreductase (EC 1.1.1.35), encoded by NOEMGP_10635 or NOEMGP_14205 or NOEMGP_15045. KEGG R04812; MetaNetX MNXR109136.
- NAD + (24R,25R)-3alpha,7alpha,12alpha,24-Tetrahydroxy-5beta-cholestan-26- oyl-CoA <-> H+ + NADH + 3alpha,7alpha,12alpha-Trihydroxy-5beta-24-oxocholestanoyl-CoA in the cytosol. 3alpha,7alpha,12alpha,24-tetrahydroxy-5beta-cholestanoyl-CoA:NAD+ oxidoreductase (EC 1.1.1.35), encoded by NOEMGP_10635 or NOEMGP_14205 or NOEMGP_15045.
- NAD + (Hydroxymethylphenyl)succinyl-CoA <-> H+ + NADH + Benzoylsuccinyl-CoA in the cytosol. (3S)-3-Hydroxyacyl-CoA:NAD+ oxidoreductase (EC 1.1.1.35), encoded by NOEMGP_10635 or NOEMGP_14205 or NOEMGP_15045. KEGG R05575; MetaNetX MNXR109693.
- H+ + NADH + 3-Oxoadipyl-CoA -> NAD + (3S)-3-Hydroxyadipyl-CoA in the cytosol. (S)-3-hydroxyacyl-CoA:NAD+ oxidoreductase (EC 1.1.1.35), encoded by NOEMGP_10635 or NOEMGP_14205 or NOEMGP_15045. KEGG R06941; MetaNetX MNXR100555.
- NAD + (S)-3-Hydroxyacyl-CoA <-> H+ + NADH + 3-Oxoacyl-CoA in the cytosol. (3S)-3-Hydroxyacyl-CoA:NAD+ oxidoreductase (EC 1.1.1.35), encoded by NOEMGP_10635 or NOEMGP_14205 or NOEMGP_15045. KEGG R01778; MetaNetX MNXR100551.
- NADP + (R)-3-Hydroxyacyl-CoA <-> H+ + NADPH + 3-Oxoacyl-CoA in the cytosol. (3R)-3-Hydroxyacyl-CoA:NADP+ oxidoreductase (EC 1.1.1.36), encoded by NOEMGP_10575 or NOEMGP_14435. KEGG R01779; MetaNetX MNXR107165.
- H+ + NADH + 3-Oxotetradecanoyl-CoA -> NAD + (S)-3-Hydroxytetradecanoyl-CoA in the cytosol. (S)-3-Hydroxytetradecanoyl-CoA:NAD+ oxidoreductase (EC 1.1.1.35), encoded by NOEMGP_10635 or NOEMGP_14205 or NOEMGP_15045. KEGG R04739; MetaNetX MNXR100547.
- NAD + 3-Hydroxy-OPC8-CoA <-> H+ + NADH + 3-Oxo-OPC8-CoA in the cytosol. rxn07680 (EC 1.1.1.35), encoded by NOEMGP_10635 or NOEMGP_14205 or NOEMGP_15045. KEGG R07890; MetaNetX MNXR111473.
- NAD + 3-Hydroxy-OPC6-CoA <-> H+ + NADH + 3-Oxo-OPC6-CoA in the cytosol. rxn07684 (EC 1.1.1.35), encoded by NOEMGP_10635 or NOEMGP_14205 or NOEMGP_15045. KEGG R07894; MetaNetX MNXR111477.
- NAD + 3-Hydroxy-OPC4-CoA <-> H+ + NADH + 3-Oxo-OPC4-CoA in the cytosol. rxn07688 (EC 1.1.1.35), encoded by NOEMGP_10635 or NOEMGP_14205 or NOEMGP_15045. KEGG R07898; MetaNetX MNXR111481.
- NAD + 3-Hydroxy-5-methylhex-4-enoyl-CoA <-> H+ + NADH + 5-Methyl-3-oxo-4-hexenoyl-CoA in the cytosol. 3-hydroxy-5-methylhex-4-enoyl-CoA:NAD+ oxidoreductase (EC 1.1.1.35), encoded by NOEMGP_10635 or NOEMGP_14205 or NOEMGP_15045. KEGG R08094; MetaNetX MNXR111673.
- NAD + (S)-3-Hydroxyoctadecanoyl-CoA -> H+ + NADH + 3-Oxostearoyl-CoA in the cytosol. 3-hydroxyacyl-CoA dehydrogenase (3-oxooctadecanoyl-CoA) (EC 1.1.1.35), encoded by NOEMGP_10635 or NOEMGP_14205 or NOEMGP_15045.
- H+ + NADPH + 3-Oxotetradecanoyl-CoA <-> NADP + (R)-3-hydroxytetradecanoyl-coa in the cytosol. (3R)-3-Hydroxyacyl-CoA:NADP+ oxidoreductase (EC 1.1.1.36), encoded by NOEMGP_10575 or NOEMGP_14435.
- NAD + (2R)-3-hydroxy-2-methylpropanoate <-> H+ + NADH + (2S)-2-methyl-3-oxopropanoate in the cytosol. 3-Hydroxy-2-methylpropanoate:NAD+ oxidoreductase (EC 1.1.1.35), encoded by NOEMGP_10635 or NOEMGP_14205 or NOEMGP_15045.